Fatty acid activation in an organism or community that the file does not name
Subsystem of ST32133_grampos_2022gapclosed (jeremymchacon/comets_protocols), a genome-scale metabolic model of an organism or community that the file does not name. It holds 6 reactions and 9 genes.
The model file names no subsystems; reactions are grouped by the subsystem or pathway that their identifiers have in BiGG, VMH, KEGG or MetaCyc, so a group may be only a fragment of its pathway.

1. Fatty acid  CoA ligase  hexadecanoate (FACOAL160), EC 6.2.1.3
   ATP + Coenzyme A + Hexadecanoate (n-C16:0) → AMP + Palmitoyl-CoA (n-C16:0CoA) + Diphosphate  (cytosol)
   Genes: G_ST2676249914 or ST2676250454 or ST2676252668 or ST2676254345 or ST2676254780 or ST2676255093 or ST2676255444

2. Fatty acid  CoA ligase  hexadecenoate (FACOAL161)
   ATP + Coenzyme A + Hexadecenoate (n-C16:1) → AMP + Hexadecenoyl-CoA (n-C16:1CoA) + Diphosphate  (cytosol)
   Genes: G_ST2676254345 or ST2676254780 or ST2676255444

3. Fatty acid  CoA ligase  octadecanoate (FACOAL180), EC 6.2.1.3
   ATP + Coenzyme A + Octadecanoate (n-C18:0) → AMP + Diphosphate + Stearoyl-CoA (n-C18:0CoA)  (cytosol)
   Genes: G_ST2676252668 or ST2676255444

4. Fatty acid  CoA ligase  octadecenoate (FACOAL181)
   ATP + Coenzyme A + Octadecenoate (n-C18:1) → AMP + Octadecenoyl-CoA (n-C18:1CoA) + Diphosphate  (cytosol)
   Genes: G_ST2676254345 or ST2676254780 or ST2676255444

5. Fatty-acid--CoA ligase (FACOAL200)
   ATP + Coenzyme A + Arachidic acid → AMP + Diphosphate + Arachidyl coenzyme A  (cytosol)
   Genes: ST2676255444

6. Fatty-acid--CoA ligase (octanoate) (FACOAL80), EC 6.2.1.3
   ATP + Coenzyme A + Octanoate (n-C8:0) → AMP + Octanoyl-CoA (n-C8:0CoA) + Diphosphate  (cytosol)
   Genes: ST2676255444